One subsystem of AGORA2 Dialister microaerophilus UPII 345 E, a genome-scale metabolic model of Dialister microaerophilus UPII 345 E, version 2.01: 19 reactions and 11 genes.

1. Meso-diaminopimelate D-dehydrogenase, EC 1.4.1.16
   meso-2,6-Diaminoheptanedioate + Water + Nicotinamide adenine dinucleotide phosphate <=> proton + L-2-Amino-6-oxopimelate + Nicotinamide adenine dinucleotide phosphate - reduced + Ammonium  (cytosol)
   Genes: HMPREF9220_RS03885

2. dihydroneopterin aldolase, EC 4.1.2.25
   Dihydroneopterin => 2-Amino-4-hydroxy-6-hydroxymethyl-7,8-dihydropteridine + glycolaldehyde  (cytosol)
   Genes: HMPREF9220_RS01485

3. dihydropteroate synthase, EC 2.5.1.15
   2-Amino-4-hydroxy-6-hydroxymethyl-7,8-dihydropteridine + 4-Aminobenzoate => Dihydropteroate + Water  (cytosol)
   Genes: HMPREF9220_RS01490

4. dihydrofolate synthase, EC 6.3.2.12
   ATP + Dihydropteroate + L-glutamate => ADP + 7,8-Dihydrofolate + proton + hydrogenphosphate  (cytosol)
   Genes: HMPREF9220_RS06280 and HMPREF9220_RS06280

5. dihydrofolate reductase, EC 1.5.1.3
   7,8-Dihydrofolate + Nicotinamide adenine dinucleotide phosphate <=> Folate + Nicotinamide adenine dinucleotide phosphate - reduced  (cytosol)
   Genes: HMPREF9220_RS03795

6. Dihydrofolate Reductase, EC 1.5.1.3
   7,8-Dihydrofolate + proton + Nicotinamide adenine dinucleotide phosphate - reduced <=> Nicotinamide adenine dinucleotide phosphate + 5,6,7,8-Tetrahydrofolate  (cytosol)
   Genes: HMPREF9220_RS03795

7. TetrahydrofolateL-glutamate gamma-ligase (ADP-forming), EC 6.3.2.17
   ATP + L-glutamate + 5,6,7,8-Tetrahydrofolate => ADP + proton + hydrogenphosphate + Tetrahydrofolyl-[Glu](2)  (cytosol)
   Genes: HMPREF9220_RS06280 and HMPREF9220_RS06280

8. Formate-Tetrahydrofolate Ligase, EC 6.3.2.17
   ATP + Formate + 5,6,7,8-Tetrahydrofolate => 10-Formyltetrahydrofolate + ADP + hydrogenphosphate  (cytosol)
   Genes: HMPREF9220_RS02530

9. Folylpolyglutamate Synthetase (10Fthf), EC 6.3.2.17
   10-Formyltetrahydrofolate + ATP + 4 L-glutamate => 10-formyltetrahydrofolate-[Glu](5) + ADP + 3 Water + proton + hydrogenphosphate  (cytosol)
   Genes: HMPREF9220_RS06280 and HMPREF9220_RS06280

10. Methenyltetrahydrofolate Cyclohydrolase, EC 3.5.4.9
   Water + 5,10-Methenyltetrahydrofolate <=> 10-Formyltetrahydrofolate + proton  (cytosol)
   Genes: HMPREF9220_RS02530 or (HMPREF9220_RS02525 and HMPREF9220_RS02525)

11. 2-amino-4-hydroxy-6-hydroxymethyldihydropteridine diphosphokinase, EC 2.7.6.3
   2-Amino-4-hydroxy-6-hydroxymethyl-7,8-dihydropteridine + ATP => 2-Amino-4-hydroxy-6-hydroxymethyl-7,8-dihydropteridine diphosphate + AMP + proton  (cytosol)
   Genes: HMPREF9220_RS01480

12. dihydropteroate synthase, EC 2.5.1.15
   2-Amino-4-hydroxy-6-hydroxymethyl-7,8-dihydropteridine diphosphate + 4-Aminobenzoate => Dihydropteroate + Diphosphate  (cytosol)
   Genes: HMPREF9220_RS01490

13. 5-Formethyltetrahydrofolate Cyclo-Ligase, EC 6.3.3.2
   5-formyltetrahydrofolate(2-) + ATP => ADP + 5,10-Methenyltetrahydrofolate + hydrogenphosphate  (cytosol)
   Genes: HMPREF9220_RS01365

14. Methylenetetrahydrofolate Dehydrogenase (NADP), EC 1.5.1.5
   5,10-Methylenetetrahydrofolate + Nicotinamide adenine dinucleotide phosphate <=> 5,10-Methenyltetrahydrofolate + Nicotinamide adenine dinucleotide phosphate - reduced  (cytosol)
   Genes: HMPREF9220_RS02525 and HMPREF9220_RS02525

15. methylenetetrahydrofolate reductase NADPH2, EC 1.5.1.20
   5-Methyltetrahydrofolate + Nicotinamide adenine dinucleotide phosphate <=> 2 proton + 5,10-Methylenetetrahydrofolate + Nicotinamide adenine dinucleotide phosphate - reduced  (cytosol)
   Genes: HMPREF9220_RS05440

16. GTP 7, 8-8, 9-Dihydrolase, EC 3.5.4.16
   GTP + Water => Formamidopyrimidine nucleoside triphosphate  (cytosol)
   Genes: HMPREF9220_RS00105

17. Formamidopyrimidine Nucleoside Triphosphate 7, 8-8, 9-Dihydrolase, EC 3.5.4.16
   Formamidopyrimidine nucleoside triphosphate + Water => 2,5-Diaminopyrimidine nucleoside triphosphate + Formate + proton  (cytosol)
   Genes: HMPREF9220_RS00105

18. GTP 7, 8-8, 9-Dihydrolase, EC 3.5.4.16
   2,5-Diaminopyrimidine nucleoside triphosphate => 2,5-Diamino-6-(5-triphosphoryl-3,4-trihydroxy-2-oxopentyl)- amino-4-oxopyrimidine  (cytosol)
   Genes: HMPREF9220_RS00105

19. 2-Amino-4-Hydroxy-6- (Erythro-1, 2, 3-Trihydroxypropyl) Dihydropteridine Triphosphate 7, 8-8, 9-Dihydrolase, EC 3.5.4.16
   7,8-dihydroneopterin 3-triphosphate(4-) + Water => 2,5-Diamino-6-(5-triphosphoryl-3,4-trihydroxy-2-oxopentyl)- amino-4-oxopyrimidine  (cytosol)
   Genes: HMPREF9220_RS00105

Genes: HMPREF9220_RS03885, HMPREF9220_RS03795, HMPREF9220_RS06280, HMPREF9220_RS01485, HMPREF9220_RS01490, HMPREF9220_RS01365, HMPREF9220_RS02530, HMPREF9220_RS01480, HMPREF9220_RS05440, HMPREF9220_RS02525, HMPREF9220_RS00105

Subsystem: Folate metabolism